PWY-8443 in an organism or community that the file does not name
Subsystem of AOryzifermentans (Anna-cell/mimeco), a genome-scale metabolic model of an organism or community that the file does not name. It holds 3 reactions and 2 genes.

- L-Serine → NH3 + Pyruvate in the cytosol. L-serine ammonia-lyase (EC 4.3.1.19, 4.2.1.16), encoded by WP_035351562.1.
- L-Alanine ⇌ D-Alanine in the cytosol. alanine racemase (EC 5.1.1.10, 5.1.1.1), encoded by WP_089179748.1.
- L-Threonine → NH3 + 2-Oxobutyrate in the cytosol. L-threonine ammonia-lyase (2-oxobutanoate-forming) (EC 4.3.1.19, 4.2.1.16), encoded by WP_035351562.1.

Genes: WP_035351562.1, WP_089179748.1